Cardiolipin Biosynthesis CL(10:0/i-15:0/22:0/a-25:0) (SMP0181498, PW183190)

Organism: Homo sapiens
Category: Metabolic

Summary
Cardiolipin (CL) is an important component of the inner mitochondrial membrane where it constitutes about 20% of the total lipid composition. It is essential for the optimal function of numerous enzymes that are involved in mitochondrial energy metabolism (Wikipedia). Cardiolipin biosynthesis occurs mainly in the mitochondria, but there also exists an alternative synthesis route for CDP-diacylglycerol that takes place in the endoplasmic reticulum. This second route may supplement this pathway. All membrane-localized enzymes are coloured dark green in the image. First, dihydroxyacetone phosphate (or glycerone phosphate) from glycolysis is used by the cytosolic enzyme glycerol-3-phosphate dehydrogenase [NAD(+)] to synthesize sn-glycerol 3-phosphate. Second, the mitochondrial outer membrane enzyme glycerol-3-phosphate acyltransferase esterifies an acyl-group to the sn-1 position of sn-glycerol 3-phosphate to form 1-acyl-sn-glycerol 3-phosphate (lysophosphatidic acid or LPA). Third, the enzyme 1-acyl-sn-glycerol-3-phosphate acyltransferase converts LPA into phosphatidic acid (PA or 1,2-diacyl-sn-glycerol 3-phosphate) by esterifying an acyl-group to the sn-2 position of the glycerol backbone. PA is then transferred to the inner mitochondrial membrane to continue cardiolipin synthesis. Fourth, magnesium-dependent phosphatidate cytidylyltransferase catalyzes the conversion of PA into CDP-diacylglycerol. Fifth, CDP-diacylglycerol--glycerol-3-phosphate 3-phosphatidyltransferase synthesizes phosphatidylglycerophosphate (PGP). Sixth, phosphatidylglycerophosphatase and protein-tyrosine phosphatase dephosphorylates PGP to form phosphatidylglycerol (PG). Last, cardiolipin synthase catalyzes the synthesis of cardiolipin by transferring a phosphatidyl group from a second CDP-diacylglycerol to PG. It requires a divalent metal cation cofactor.

References
PMID 16678169, PMID 21173190, PMID 22409430, PMID 18238778, PMID 16460752, PMID 24549054, PMID 7772607, PMID 14702039, PMID 17974005